One subsystem of SRR9275340.asm1 (Gibbons-Lab/2021_microbiome_course_data), a genome-scale metabolic model of an organism or community that the file does not name: 6 reactions and 6 genes.
The model file names no subsystems; reactions are grouped by the subsystem or pathway that their identifiers have in BiGG, VMH, KEGG or MetaCyc, so a group may be only a fragment of its pathway.

1. CHOLD3
   Choline + NADP+ → Betaine aldehyde + H+ + NADPH  (cytosol)
   Genes: k141_141_319 or k141_141_402

2. Glycine-cleavage complex, EC 1.4.4.2
   Glycine + H+ + Lipoylprotein S2X → S Aminomethyldihydrolipoylprotein CH6NS2X + CO2  (cytosol)
   Genes: k141_30_9

3. 2-Oxobutanoate dehydrogenase, cytosolic
   2-Oxobutanoate + CoA + NAD+ → CO2 + NADH + Propanoyl-CoA  (cytosol)
   Genes: k141_153_64

4. SERDA
   L-Serine → 2-aminoprop-2-enoate + H2O + H+  (cytosol)
   Genes: k141_141_669

5. APDH
   2-aminoprop-2-enoate + H2O + H+ → Ammonium + Pyruvate  (cytosol)

6. L-serine ammonia-lyase, EC 4.3.1.15, 4.3.1.17, 4.3.1.19
   L-Serine → H+ + Ammonia + Pyruvate  (cytosol)
   Genes: k141_104_2

Genes: k141_141_319, k141_141_402, k141_30_9, k141_153_64, k141_141_669, k141_104_2

Subsystem: Glycine, serine and threonine metabolism